One subsystem of blankName (saracardoso/Metabolic_Models), a genome-scale metabolic model of Homo sapiens: 21 reactions and 39 genes.

1. MAR00001, EC 3.1.1.34, 3.1.1.23
   chylomicron -> chylomicron remnant + 77243 TAG-chylomicron pool  (extracellular)
   Genes: MGLL or ABHD12 or SDC1 or HSPG2 or ABHD6 or LPL or GPIHBP1
   Evidence: PMID 3942763, 1279089, 5057882, 8728311, 16200213 Closed in the default model.

2. MAR00002, EC 3.1.1.34
   H2O + TAG-chylomicron pool -> 1,2-diacylglycerol-chylomicron pool + fatty acid-chylomicron pool  (extracellular)
   Genes: LPL Closed in the default model.

3. MAR00003, EC 3.1.1.3
   1,2-diacylglycerol-chylomicron pool + H2O -> 1-acylglycerol-chylomicron pool + fatty acid-chylomicron pool  (extracellular)
   Genes: PNPLA4 or LIPE or PNPLA3 or LIPG or AADAC or DAGLA or DAGLB or LIPC or CEL or PNLIP or PNPLA2 or LIPF or PNLIPRP1 or PNLIPRP3 or PNLIPRP2
   Evidence: PMID 11040182, 1379598, 11812220, 15224187 Closed in the default model.

4. MAR00005, EC 3.1.1.23
   1-acylglycerol-chylomicron pool + H2O -> glycerol + fatty acid-chylomicron pool  (cytosol)
   Genes: MGLL or ABHD12 or ABHD6
   Evidence: PMID 2318975, 15272052, 8526865, 889853, 9341166

5. MAR00449, EC 1.1.5.3
   FAD + sn-glycerol-3-phosphate -> DHAP + FADH2  (mitochondria)
   Genes: GPD2
   Evidence: PMID 7821823, 8687421, 8163052

6. MAR00668, EC 3.1.1.3
   1,2-diacylglycerol-LD-PI pool + H2O -> 1-acylglycerol-LD-PI pool + H+ + fatty acid pool  (cytosol)
   Genes: PNPLA4 or LIPE or PNPLA3 or LIPG or AADAC or DAGLA or DAGLB or LIPC or CEL or PNLIP or PNPLA2 or LIPF or PNLIPRP1 or PNLIPRP3 or PNLIPRP2
   Evidence: PMID 11812220, 15224187

7. MAR00683, EC 3.1.1.23
   1-acylglycerol-LD-PI pool + H2O -> glycerol + H+ + fatty acid pool  (cytosol)
   Genes: MGLL or ABHD12 or ABHD6
   Evidence: PMID 15272052, 8526865, 889853, 9341166

8. MAR00669, EC 3.1.1.3
   1,2-diacylglycerol-LD-PC pool + H2O -> 1-acylglycerol-LD-PC pool + H+ + fatty acid pool  (cytosol)
   Genes: PNPLA4 or LIPE or PNPLA3 or LIPG or AADAC or DAGLA or DAGLB or LIPC or CEL or PNLIP or PNPLA2 or LIPF or PNLIPRP1 or PNLIPRP3 or PNLIPRP2
   Evidence: PMID 11812220, 15224187

9. MAR00680, EC 3.1.1.23
   1-acylglycerol-LD-PC pool + H2O -> glycerol + H+ + fatty acid pool  (cytosol)
   Genes: MGLL or ABHD12 or ABHD6
   Evidence: PMID 15272052, 8526865, 889853, 9341166

10. MAR00670, EC 3.1.1.3
   1,2-diacylglycerol-LD-PE pool + H2O -> 1-acylglycerol-LD-PE pool + H+ + fatty acid pool  (cytosol)
   Genes: PNPLA4 or LIPE or PNPLA3 or LIPG or AADAC or DAGLA or DAGLB or LIPC or CEL or PNLIP or PNPLA2 or LIPF or PNLIPRP1 or PNLIPRP3 or PNLIPRP2
   Evidence: PMID 11812220, 15224187

11. MAR00681, EC 3.1.1.23
   1-acylglycerol-LD-PE pool + H2O -> glycerol + H+ + fatty acid pool  (cytosol)
   Genes: MGLL or ABHD12 or ABHD6
   Evidence: PMID 15272052, 8526865, 889853, 9341166

12. MAR00671, EC 3.1.1.3
   1,2-diacylglycerol-LD-PS pool + H2O -> 1-acylglycerol-LD-PS pool + H+ + fatty acid pool  (cytosol)
   Genes: PNPLA4 or LIPE or PNPLA3 or LIPG or AADAC or DAGLA or DAGLB or LIPC or CEL or PNLIP or PNPLA2 or LIPF or PNLIPRP1 or PNLIPRP3 or PNLIPRP2
   Evidence: PMID 11812220, 15224187

13. MAR00682, EC 3.1.1.23
   1-acylglycerol-LD-PS pool + H2O -> glycerol + H+ + fatty acid pool  (cytosol)
   Genes: MGLL or ABHD12 or ABHD6
   Evidence: PMID 15272052, 8526865, 889853, 9341166

14. MAR00672, EC 3.1.1.3
   1,2-diacylglycerol-LD-SM pool + H2O -> 1-acylglycerol-LD-SM pool + H+ + fatty acid pool  (cytosol)
   Genes: PNPLA4 or LIPE or PNPLA3 or LIPG or AADAC or DAGLA or DAGLB or LIPC or CEL or PNLIP or PNPLA2 or LIPF or PNLIPRP1 or PNLIPRP3 or PNLIPRP2
   Evidence: PMID 11812220, 15224187

15. MAR00684, EC 3.1.1.23
   1-acylglycerol-LD-SM pool + H2O -> glycerol + H+ + fatty acid pool  (cytosol)
   Genes: MGLL or ABHD12 or ABHD6
   Evidence: PMID 15272052, 8526865, 889853, 9341166

16. MAR07588, EC 2.3.1.42
   DHAP + acyl-CoA pool -> acylglycerone-phosphate + CoA  (cytosol)
   Genes: GNPAT

17. MAR00604, EC 2.7.1.107
   1,2-diacylglycerol-LD-TAG pool + ATP -> ADP + H+ + phosphatidate-LD-TAG pool  (cytosol)
   Genes: DGKG or DGKA or DGKD or DGKH or DGKB or DGKQ or DGKZ or DGKE or DGKI or DGKK Closed in the default model.

18. MAR00605, EC 2.3.1.20, 2.3.1.22
   1,2-diacylglycerol-LD-TAG pool + acyl-CoA pool -> CoA + TAG-LD pool  (cytosol)
   Genes: DGAT2 or MOGAT3 or MOGAT1 or MOGAT2 or DGAT1
   Evidence: PMID 9789033 Closed in the default model.

19. MAR00665, EC 3.1.1.3
   H2O + TAG-LD pool -> 1,2-diacylglycerol-LD-TAG pool + H+ + fatty acid pool  (cytosol)
   Genes: PNPLA4 or LIPE or PNPLA3 or LIPG or AADAC or DAGLA or DAGLB or LIPC or CEL or PNLIP or PNPLA2 or LIPF or PNLIPRP1 or PNLIPRP3 or PNLIPRP2
   Evidence: PMID 11812220, 15224187 Closed in the default model.

20. MAR00667, EC 3.1.1.3
   1,2-diacylglycerol-LD-TAG pool + H2O -> 1-acylglycerol-LD-TG1 pool + H+ + fatty acid pool  (cytosol)
   Genes: PNPLA4 or LIPE or PNPLA3 or LIPG or AADAC or DAGLA or DAGLB or LIPC or CEL or PNLIP or PNPLA2 or LIPF or PNLIPRP1 or PNLIPRP3 or PNLIPRP2
   Evidence: PMID 11812220, 15224187

21. MAR00679, EC 3.1.1.23
   1-acylglycerol-LD-TG1 pool + H2O -> glycerol + H+ + fatty acid pool  (cytosol)
   Genes: MGLL or ABHD12 or ABHD6
   Evidence: PMID 15272052, 8526865, 889853, 9341166

Genes: MGLL, ABHD12, SDC1, HSPG2, ABHD6, LPL, GPIHBP1, PNPLA4, LIPE, PNPLA3, LIPG, AADAC, DAGLA, DAGLB, LIPC, CEL, PNLIP, PNPLA2, LIPF, PNLIPRP1, PNLIPRP3, PNLIPRP2, GPD2, DGKG, DGKA, DGKD, DGKH, DGKB, DGKQ, DGKZ, DGKE, DGKI, DGKK, DGAT2, MOGAT3, MOGAT1, MOGAT2, DGAT1, GNPAT

Subsystem: Acylglycerides metabolism